Organism: Homo sapiens
Category: Metabolic

## Description
A triglyceride (TG, triacylglycerol, TAG, or triacylglyceride) is an ester derived from glycerol and three fatty acids. Triglycerides are the main constituents of body fat in humans and other animals, as well as vegetable fat. They are also present in the blood to enable the bidirectional transference of adipose fat and blood glucose from the liver, and are a major component of human skin oils. (Wikipedia) De novo biosynthesis of triglycerides is also known as the phosphatidic acid pathway, and it is mainly associated with the liver and adipose tissue. All membrane-localized enzymes are coloured dark green in the image. First, dihydroxyacetone phosphate (or glycerone phosphate) from glycolysis is used by the cytosolic enzyme glycerol-3-phosphate dehydrogenase [NAD(+)] to synthesize sn-glycerol 3-phosphate. Second, the mitochondrial outer membrane enzyme glycerol-3-phosphate acyltransferase esterifies an acyl-group to the sn-1 position of sn-glycerol 3-phosphate to form 1-acyl-sn-glycerol 3-phosphate (lysophosphatidic acid or LPA). The next three steps are localized to the endoplasmic reticulum membrane. The enzyme 1-acyl-sn-glycerol-3-phosphate acyltransferase converts LPA into phosphatidic acid (1,2-diacyl-sn-glycerol 3-phosphate) by esterifying an acyl-group to the sn-2 position of the glycerol backbone. Next, magnesium-dependent phosphatidate phosphatase catalyzes the conversion of phosphatidic acid into diacylglycerol. Last, the enzyme diacylglycerol O-acyltransferase synthesizes triacylglycerol from diacylglycerol and a fatty acyl-CoA.

## Reactions
1. NADH + Dihydroxyacetone phosphate + Hydrogen Ion => NAD + Glycerol 3-phosphate; catalyst: Glycerol-3-phosphate dehydrogenase [NAD(+)], cytoplasmic (GPD1)
2. Docosanoyl-CoA + Glycerol 3-phosphate => Coenzyme A + LPA(22:0/0:0); catalyst: Glycerol-3-phosphate acyltransferase 1, mitochondrial (GPAM)
3. Pentadecanoyl-CoA + LPA(22:0/0:0) => Coenzyme A + PA(22:0/15:0); catalyst: 1-acyl-sn-glycerol-3-phosphate acyltransferase alpha (AGPAT1)
4. Water + PA(22:0/15:0) => DG(22:0/15:0/0:0) + Phosphate; catalyst: Phosphatidate phosphatase LPIN1 (LPIN1)
5. DG(22:0/15:0/0:0) + alpha-Linolenoyl-CoA => Coenzyme A + TG(22:0/15:0/18:3(9Z,12Z,15Z)); catalyst: Diacylglycerol O-acyltransferase 1 (DGAT1)

## Linked pathways
Glycolysis via Dihydroxyacetone phosphate

## Proteins
Glycerol-3-phosphate acyltransferase 1, mitochondrial (GPAM, Q9HCL2); Glycerol-3-phosphate dehydrogenase [NAD(+)], cytoplasmic (GPD1, P21695); 1-acyl-sn-glycerol-3-phosphate acyltransferase alpha (AGPAT1, Q99943); Diacylglycerol O-acyltransferase 1 (DGAT1, O75907); Phosphatidate phosphatase LPIN1 (LPIN1, Q14693)

## Metabolites
Coenzyme A; DG(22:0/15:0/0:0); Dihydroxyacetone phosphate; Docosanoyl-CoA; Glycerol 3-phosphate; Hydrogen Ion; LPA(22:0/0:0); NAD; NADH; PA(22:0/15:0); Pentadecanoyl-CoA; Phosphate; TG(22:0/15:0/18:3(9Z,12Z,15Z)); Water; alpha-Linolenoyl-CoA

## References
PMID 18238778, PMID 21873652, PMID 16214399, PMID 8944226, PMID 24549054, PMID 7772607, PMID 14702039, PMID 17974005

Pathway: De Novo Triacylglycerol Biosynthesis TG(22:0/15:0/18:3(9Z,12Z,15Z)) (SMP0019516, PW020391)